A KEGG organism pathway
Organism: Devosia sp. D6-9 (Prokaryotes > Bacteria > Alphaproteobacteria > Devosia)
Derived from the reference map by orthology, which does not show that the pathway is active here.
Only part of this genome's gene assignments is listed here.

Reactions
  Sulfate => Adenylyl sulfate. ATP + Sulfate <=> Diphosphate + Adenylyl sulfate (R00529, EC 2.7.7.4). Catalysed by bifunctional enzyme CysN/CysC: cysN (GHV40_10950); sulfate adenylyltransferase subunit 2: cysD (GHV40_10945).
  Adenylyl sulfate => 3'-Phosphoadenylyl sulfate. ATP + Adenylyl sulfate <=> ADP + 3'-Phosphoadenylyl sulfate (R00509, EC 2.7.1.25). Catalysed by bifunctional enzyme CysN/CysC: cysN.

Name of this pathway: Sulfur cycle - Devosia sp. D6-9
KEGG pathway devd01320
Class: Pathway map

Modules complete in this genome
  Cysteine biosynthesis, serine => cysteine (M00021)
